One subsystem of Model Exported from COBRA Toolbox (emilpaulitz/PCM), a genome-scale metabolic model of an organism or community that the file does not name: 15 reactions and 9 genes.

1. D-glycerate:NAD+ 2-oxidoreductase, EC 1.1.1.26, 1.1.1.29, 1.1.1.81
   Nicotinamide adenine dinucleotide - reduced + Hydroxypyruvate + 0.447002 prot_standard => Glycerate + Nicotinamide adenine dinucleotide  (chloroplast)
   Rhea 17905, 17906; KEGG R01388; MetaNetX MNXR100325
   Note: Imported from aragem model, gpr from Uniprot

2. GCEA kinase, EC 2.7.1.31
   Adenosine 5-triphosphate + Glycerate + 0.335361 prot_G00251 => Adenosine 5-diphosphate + H+, proton + 3-Phosphoglycerate  (chloroplast)
   Genes: ATSah_0_1G72200
   Rhea 23516, 23517; KEGG R01514; MetaNetX MNXR100328

3. RuBisCO, EC 4.1.1.39
   O2, oxygen + Ribulose 1,5-bisphosphate + 3 rubisco carboxylation/oxygenation constraint + 1.14905 prot_G00331 + 3.0458 prot_G01691 => 2 H+, proton + 3-Phosphoglycerate + 2-Phosphoglycolate  (chloroplast)
   Genes: ATSah_0_CG10300 and ATSah_0_1G59540
   Rhea 36631, 36632; KEGG R03140; MetaNetX MNXR191183

4. 2-phosphoglycolate phosphohydrolase, EC 3.1.3.18
   H2O, water + 2-Phosphoglycolate + 0.0316001 prot_G01411 => Orthophosphate + Glycolate  (chloroplast)
   Genes: ATSah_0_5G36340
   Rhea 14369, 14370; KEGG R01334; MetaNetX MNXR102543

5. RuBisCO, EC 4.1.1.39
   O2, oxygen + Ribulose 1,5-bisphosphate + 3 rubisco carboxylation/oxygenation constraint + 1.15257 prot_G01420 + 3.0458 prot_G01640 => 2 H+, proton + 3-Phosphoglycerate + 2-Phosphoglycolate  (chloroplast)
   Genes: ATSah_0_CG10820 and ATSah_0_5G37610
   Rhea 36631, 36632; KEGG R03140; MetaNetX MNXR191183

6. RuBisCO, EC 4.1.1.39
   O2, oxygen + Ribulose 1,5-bisphosphate + 3 rubisco carboxylation/oxygenation constraint + 1.15447 prot_G01368 + 3.0458 prot_G01600 => 2 H+, proton + 3-Phosphoglycerate + 2-Phosphoglycolate  (chloroplast)
   Genes: ATSah_0_CG10840 and ATSah_0_5G37600
   Rhea 36631, 36632; KEGG R03140; MetaNetX MNXR191183

7. RuBisCO, EC 4.1.1.39
   O2, oxygen + Ribulose 1,5-bisphosphate + 3 rubisco carboxylation/oxygenation constraint + 1.15257 prot_G01420 + 3.0458 prot_G01600 => 2 H+, proton + 3-Phosphoglycerate + 2-Phosphoglycolate  (chloroplast)
   Genes: ATSah_0_CG10840 and ATSah_0_5G37610
   Rhea 36631, 36632; KEGG R03140; MetaNetX MNXR191183

8. RuBisCO, EC 4.1.1.39
   O2, oxygen + Ribulose 1,5-bisphosphate + 3 rubisco carboxylation/oxygenation constraint + 1.14905 prot_G00331 + 3.0458 prot_G01678 => 2 H+, proton + 3-Phosphoglycerate + 2-Phosphoglycolate  (chloroplast)
   Genes: ATSah_0_CG10740 and ATSah_0_1G59540
   Rhea 36631, 36632; KEGG R03140; MetaNetX MNXR191183

9. RuBisCO, EC 4.1.1.39
   O2, oxygen + Ribulose 1,5-bisphosphate + 3 rubisco carboxylation/oxygenation constraint + 1.14905 prot_G00331 + 3.0458 prot_G01640 => 2 H+, proton + 3-Phosphoglycerate + 2-Phosphoglycolate  (chloroplast)
   Genes: ATSah_0_CG10820 and ATSah_0_1G59540
   Rhea 36631, 36632; KEGG R03140; MetaNetX MNXR191183

10. RuBisCO, EC 4.1.1.39
   O2, oxygen + Ribulose 1,5-bisphosphate + 3 rubisco carboxylation/oxygenation constraint + 1.14905 prot_G00331 + 3.0458 prot_G01600 => 2 H+, proton + 3-Phosphoglycerate + 2-Phosphoglycolate  (chloroplast)
   Genes: ATSah_0_CG10840 and ATSah_0_1G59540
   Rhea 36631, 36632; KEGG R03140; MetaNetX MNXR191183

11. RuBisCO, EC 4.1.1.39
   O2, oxygen + Ribulose 1,5-bisphosphate + 3 rubisco carboxylation/oxygenation constraint + 1.15447 prot_G01368 + 3.0458 prot_G01691 => 2 H+, proton + 3-Phosphoglycerate + 2-Phosphoglycolate  (chloroplast)
   Genes: ATSah_0_CG10300 and ATSah_0_5G37600
   Rhea 36631, 36632; KEGG R03140; MetaNetX MNXR191183

12. RuBisCO, EC 4.1.1.39
   O2, oxygen + Ribulose 1,5-bisphosphate + 3 rubisco carboxylation/oxygenation constraint + 1.15257 prot_G01420 + 3.0458 prot_G01691 => 2 H+, proton + 3-Phosphoglycerate + 2-Phosphoglycolate  (chloroplast)
   Genes: ATSah_0_CG10300 and ATSah_0_5G37610
   Rhea 36631, 36632; KEGG R03140; MetaNetX MNXR191183

13. RuBisCO, EC 4.1.1.39
   O2, oxygen + Ribulose 1,5-bisphosphate + 3 rubisco carboxylation/oxygenation constraint + 1.15447 prot_G01368 + 3.0458 prot_G01678 => 2 H+, proton + 3-Phosphoglycerate + 2-Phosphoglycolate  (chloroplast)
   Genes: ATSah_0_CG10740 and ATSah_0_5G37600
   Rhea 36631, 36632; KEGG R03140; MetaNetX MNXR191183

14. RuBisCO, EC 4.1.1.39
   O2, oxygen + Ribulose 1,5-bisphosphate + 3 rubisco carboxylation/oxygenation constraint + 1.15257 prot_G01420 + 3.0458 prot_G01678 => 2 H+, proton + 3-Phosphoglycerate + 2-Phosphoglycolate  (chloroplast)
   Genes: ATSah_0_CG10740 and ATSah_0_5G37610
   Rhea 36631, 36632; KEGG R03140; MetaNetX MNXR191183

15. RuBisCO, EC 4.1.1.39
   O2, oxygen + Ribulose 1,5-bisphosphate + 3 rubisco carboxylation/oxygenation constraint + 1.15447 prot_G01368 + 3.0458 prot_G01640 => 2 H+, proton + 3-Phosphoglycerate + 2-Phosphoglycolate  (chloroplast)
   Genes: ATSah_0_CG10820 and ATSah_0_5G37600
   Rhea 36631, 36632; KEGG R03140; MetaNetX MNXR191183

Genes: ATSah_0_1G72200, ATSah_0_5G36340, ATSah_0_CG10300, ATSah_0_1G59540, ATSah_0_CG10820, ATSah_0_5G37610, ATSah_0_CG10840, ATSah_0_5G37600, ATSah_0_CG10740

Subsystem: MetaCyc:photorespiration III